De Novo Triacylglycerol Biosynthesis TG(22:1(13Z)/18:3(9Z,12Z,15Z)/22:6(4Z,7Z,10Z,13Z,16Z,19Z)) (PW157882)

Organism: Bos taurus
Category: Metabolic
Propagated by homology from PW024581

Description:
A triglyceride (TG, triacylglycerol, TAG, or triacylglyceride) is an ester derived from glycerol and three fatty acids. Triglycerides are the main constituents of body fat in humans and other animals, as well as vegetable fat. They are also present in the blood to enable the bidirectional transference of adipose fat and blood glucose from the liver, and are a major component of human skin oils. (Wikipedia) De novo biosynthesis of triglycerides is also known as the phosphatidic acid pathway, and it is mainly associated with the liver and adipose tissue. All membrane-localized enzymes are coloured dark green in the image. First, dihydroxyacetone phosphate (or glycerone phosphate) from glycolysis is used by the cytosolic enzyme glycerol-3-phosphate dehydrogenase [NAD(+)] to synthesize sn-glycerol 3-phosphate. Second, the mitochondrial outer membrane enzyme glycerol-3-phosphate acyltransferase esterifies an acyl-group to the sn-1 position of sn-glycerol 3-phosphate to form 1-acyl-sn-glycerol 3-phosphate (lysophosphatidic acid or LPA). The next three steps are localized to the endoplasmic reticulum membrane. The enzyme 1-acyl-sn-glycerol-3-phosphate acyltransferase converts LPA into phosphatidic acid (1,2-diacyl-sn-glycerol 3-phosphate) by esterifying an acyl-group to the sn-2 position of the glycerol backbone. Next, magnesium-dependent phosphatidate phosphatase catalyzes the conversion of phosphatidic acid into diacylglycerol. Last, the enzyme diacylglycerol O-acyltransferase synthesizes triacylglycerol from diacylglycerol and a fatty acyl-CoA.

Proteins:
Glycerol-3-phosphate dehydrogenase [NAD(+)], cytoplasmic (GPD1, Q5EA88)

Metabolites:
Coenzyme A; DG(22:1(13Z)/18:3(9Z,12Z,15Z)/0:0); Dihydroxyacetone phosphate; Docosahexaenoyl-CoA; Erucoyl-CoA; Glycerol 3-phosphate; Hydrogen Ion; LysoPA(22:1(13Z)/0:0); NAD; NADH; PA(22:1(13Z)/18:3(9Z,12Z,15Z)); Phosphate; TG(22:1(13Z)/18:3(9Z,12Z,15Z)/22:6(4Z,7Z,10Z,13Z,16Z,19Z)); Water; α-Linolenoyl-CoA

Reactions among these elements:
1. Dihydroxyacetone phosphate + NADH => Glycerol 3-phosphate + NAD; enzyme: Glycerol-3-phosphate dehydrogenase [NAD(+)], cytoplasmic (GPD1)
2. Erucoyl-CoA + Glycerol 3-phosphate => Coenzyme A + LysoPA(22:1(13Z)/0:0); enzyme: Glycerol-3-phosphate acyltransferase (GNPAT)
3. LysoPA(22:1(13Z)/0:0) + α-Linolenoyl-CoA => Coenzyme A + PA(22:1(13Z)/18:3(9Z,12Z,15Z)); enzyme: 1-Acyl-sn-glycerol-3-phosphate acyltransferase
4. PA(22:1(13Z)/18:3(9Z,12Z,15Z)) + Water => DG(22:1(13Z)/18:3(9Z,12Z,15Z)/0:0) + Phosphate; enzyme: Phosphatidate phosphatase
5. DG(22:1(13Z)/18:3(9Z,12Z,15Z)/0:0) + Docosahexaenoyl-CoA => TG(22:1(13Z)/18:3(9Z,12Z,15Z)/22:6(4Z,7Z,10Z,13Z,16Z,19Z)) + Coenzyme A; enzyme: Diacylglycerol O-acyltransferase